De Novo Triacylglycerol Biosynthesis TG(14:0/22:6(4Z,7Z,10Z,13Z,16Z,19Z)/24:0) (SMP0064332, PW065342)

Organism: Mus musculus
Category: Metabolic
Propagated by homology from PW017777

Summary
A triglyceride (TG, triacylglycerol, TAG, or triacylglyceride) is an ester derived from glycerol and three fatty acids. Triglycerides are the main constituents of body fat in humans and other animals, as well as vegetable fat. They are also present in the blood to enable the bidirectional transference of adipose fat and blood glucose from the liver, and are a major component of human skin oils (Wikipedia). De novo biosynthesis of triglycerides is also known as the phosphatidic acid pathway, and it is mainly associated with the liver and adipose tissue. All membrane-localized enzymes are coloured dark green in the image. First, dihydroxyacetone phosphate (or glycerone phosphate) from glycolysis is used by the cytosolic enzyme glycerol-3-phosphate dehydrogenase [NAD(+)] to synthesize sn-glycerol 3-phosphate. Second, the mitochondrial outer membrane enzyme glycerol-3-phosphate acyltransferase esterifies an acyl-group to the sn-1 position of sn-glycerol 3-phosphate to form 1-acyl-sn-glycerol 3-phosphate (lysophosphatidic acid or LPA). The next three steps are localized to the endoplasmic reticulum membrane. The enzyme 1-acyl-sn-glycerol-3-phosphate acyltransferase converts LPA into phosphatidic acid (1,2-diacyl-sn-glycerol 3-phosphate) by esterifying an acyl-group to the sn-2 position of the glycerol backbone. Next, magnesium-dependent phosphatidate phosphatase catalyzes the conversion of phosphatidic acid into diacylglycerol. Last, the enzyme diacylglycerol O-acyltransferase synthesizes triacylglycerol from diacylglycerol and a fatty acyl-CoA.

Reactions and transport
1. NADH + Dihydroxyacetone phosphate + Hydrogen Ion => NAD + Glycerol 3-phosphate; catalyst: Glycerol-3-phosphate dehydrogenase [NAD(+)], cytoplasmic (Gpd1)
2. Tetradecanoyl-CoA + Glycerol 3-phosphate => Coenzyme A + LPA(14:0/0:0); catalyst: Glycerol-3-phosphate acyltransferase 1, mitochondrial (Gpam)
3. Transport: LPA(14:0/0:0) [Mitochondrial Outer Membrane] => LPA(14:0/0:0) [Endoplasmic Reticulum Membrane]
4. Docosahexaenoyl-CoA + LPA(14:0/0:0) => Coenzyme A + PA(14:0/22:6(4Z,7Z,10Z,13Z,16Z,19Z)); catalyst: 1-acyl-sn-glycerol-3-phosphate acyltransferase beta (Agpat2)
5. Water + PA(14:0/22:6(4Z,7Z,10Z,13Z,16Z,19Z)) => DG(14:0/22:6(4Z,7Z,10Z,13Z,16Z,19Z)/0:0) + Phosphate; catalyst: Phosphatidate phosphatase LPIN1 (Lpin1)
6. Tetracosanoyl-CoA + DG(14:0/22:6(4Z,7Z,10Z,13Z,16Z,19Z)/0:0) => Coenzyme A + TG(14:0/22:6(4Z,7Z,10Z,13Z,16Z,19Z)/24:0); catalyst: Diacylglycerol O-acyltransferase 1 (Dgat1)

Linked pathways
Glycolysis via Dihydroxyacetone phosphate

Proteins
Diacylglycerol O-acyltransferase 1 (Dgat1, Q9Z2A7); Glycerol-3-phosphate acyltransferase 1, mitochondrial (Gpam, Q61586); Phosphatidate phosphatase LPIN1 (Lpin1, Q91ZP3); 1-acyl-sn-glycerol-3-phosphate acyltransferase beta (Agpat2, Q8K3K7); Glycerol-3-phosphate dehydrogenase [NAD(+)], cytoplasmic (Gpd1, P13707)

Metabolites
Coenzyme A; DG(14:0/22:6(4Z,7Z,10Z,13Z,16Z,19Z)/0:0); Dihydroxyacetone phosphate; Docosahexaenoyl-CoA; Glycerol 3-phosphate; Hydrogen Ion; LPA(14:0/0:0); NAD; NADH; PA(14:0/22:6(4Z,7Z,10Z,13Z,16Z,19Z)); Phosphate; TG(14:0/22:6(4Z,7Z,10Z,13Z,16Z,19Z)/24:0); Tetracosanoyl-CoA; Tetradecanoyl-CoA; Water

References
PMID 8944226